. (ModelSEED/MicrobiomeNotebooks): Streptomycin biosynthesis
Organism: Dorea longicatena DSM 13814
6 reactions and 8 genes.
The model file names no subsystems; reactions are grouped by the subsystem or pathway that their identifiers have in BiGG, VMH, KEGG or MetaCyc, so a group may be only a fragment of its pathway.

1. myo-Inositol:NAD+ 2-oxidoreductase (rxn00879_c0), EC 1.1.1.18
   NAD + L-Inositol ⇌ NADH + H+ + 2-Inosose  (cytosol)
   Genes: KJIPPC_10640 or KJIPPC_10640

2. dTTP:alpha-D-glucose-1-phosphate thymidylyltransferase (rxn01675_c0), EC 2.7.7.24
   Glucose-1-phosphate + TTP → PPi + dTDPglucose  (cytosol)
   Genes: KJIPPC_04760

3. dTDPglucose 4,6-hydro-lyase (rxn01997_c0), EC 4.2.1.46
   dTDPglucose → H2O + dTDP-4-oxo-6-deoxy-D-glucose  (cytosol)
   Genes: KJIPPC_04645 or KJIPPC_04765

4. dTDP-4-dehydro-6-deoxy-D-glucose 3,5-epimerase (rxn02000_c0), EC 5.1.3.13
   dTDP-4-oxo-6-deoxy-D-glucose ⇌ dTDP-4-oxo-L-rhamnose  (cytosol)
   Genes: KJIPPC_04775

5. dTDP-6-deoxy-L-mannose:NADP+ 4-oxidoreductase (rxn02003_c0), EC 1.1.1.133
   NADP + dTDP-rhamnose ⇌ NADPH + H+ + dTDP-4-oxo-L-rhamnose  (cytosol)
   Genes: KJIPPC_04770 or KJIPPC_07355

6. ATP:D-glucose 6-phosphotransferase (rxn00216_c0), EC 2.7.1.1, 2.7.1.2
   ATP + D-Glucose ⇌ ADP + H+ + D-glucose-6-phosphate  (cytosol)
   Genes: KJIPPC_04110

Genes: KJIPPC_04775, KJIPPC_04645, KJIPPC_04765, KJIPPC_10640, KJIPPC_04760, KJIPPC_04110, KJIPPC_04770, KJIPPC_07355